Cardiolipin Biosynthesis CL(18:1(9Z)/22:6(4Z,7Z,10Z,13Z,16Z,19Z)/18:0/22:5(4Z,7Z,10Z,13Z,16Z)) (SMP0293802)

Organism: Mus musculus
Category: Metabolite Pathway / Metabolic

Summary
Cardiolipin (CL) is an important component of the inner mitochondrial membrane where it constitutes about 20% of the total lipid composition. It is essential for the optimal function of numerous enzymes that are involved in mitochondrial energy metabolism (Wikipedia). Cardiolipin biosynthesis occurs mainly in the mitochondria, but there also exists an alternative synthesis route for CDP-diacylglycerol that takes place in the endoplasmic reticulum. This second route may supplement this pathway. All membrane-localized enzymes are coloured dark green in the image. First, dihydroxyacetone phosphate (or glycerone phosphate) from glycolysis is used by the cytosolic enzyme glycerol-3-phosphate dehydrogenase [NAD(+)] to synthesize sn-glycerol 3-phosphate. Second, the mitochondrial outer membrane enzyme glycerol-3-phosphate acyltransferase esterifies an acyl-group to the sn-1 position of sn-glycerol 3-phosphate to form 1-acyl-sn-glycerol 3-phosphate (lysophosphatidic acid or LPA). Third, the enzyme 1-acyl-sn-glycerol-3-phosphate acyltransferase converts LPA into phosphatidic acid (PA or 1,2-diacyl-sn-glycerol 3-phosphate) by esterifying an acyl-group to the sn-2 position of the glycerol backbone. PA is then transferred to the inner mitochondrial membrane to continue cardiolipin synthesis. Fourth, magnesium-dependent phosphatidate cytidylyltransferase catalyzes the conversion of PA into CDP-diacylglycerol. Fifth, CDP-diacylglycerol--glycerol-3-phosphate 3-phosphatidyltransferase synthesizes phosphatidylglycerophosphate (PGP). Sixth, phosphatidylglycerophosphatase and protein-tyrosine phosphatase dephosphorylates PGP to form phosphatidylglycerol (PG). Last, cardiolipin synthase catalyzes the synthesis of cardiolipin by transferring a phosphatidyl group from a second CDP-diacylglycerol to PG. It requires a divalent metal cation cofactor.

Reactions among these elements
1. Dihydroxyacetone phosphate + NADH => Glycerol 3-phosphate + NAD; catalyst: Glycerol-3-phosphate dehydrogenase [NAD(+)], cytoplasmic (Gpd1)
2. Oleoyl-CoA + Glycerol 3-phosphate => Coenzyme A + LysoPA(18:1(9Z)/0:0); catalyst: Glycerol-3-phosphate acyltransferase (Gpam), glycerol-3-phosphate acyltransferase
3. LysoPA(18:1(9Z)/0:0) + Docosahexaenoyl-CoA => PA(18:1(9Z)/22:6(4Z,7Z,10Z,13Z,16Z,19Z)) + Coenzyme A; catalyst: 1-Acyl-sn-glycerol-3-phosphate acyltransferase epsilon (Agpat5)
4. Cytidine triphosphate + PA(18:1(9Z)/22:6(4Z,7Z,10Z,13Z,16Z,19Z)) => Pyrophosphate + CDP-DG(18:1(9Z)/22:6(4Z,7Z,10Z,13Z,16Z,19Z)); catalyst: Phosphatidate cytidylyltransferase 2 (Cds2)
5. CDP-DG(18:1(9Z)/22:6(4Z,7Z,10Z,13Z,16Z,19Z)) + Glycerol 3-phosphate => PGP(18:1(9Z)/22:6(4Z,7Z,10Z,13Z,16Z,19Z)) + Cytidine monophosphate; catalyst: CDP-diacylglycerol--glycerol-3-phosphate 3-phosphatidyltransferase, mitochondrial (Pgs1)

Proteins
Glycerol-3-phosphate dehydrogenase [NAD(+)], cytoplasmic (Gpd1, P13707); Glycerol-3-phosphate dehydrogenase [NAD(+)], cytoplasmic (Gpd1, Q5DTS5); 1-Acyl-sn-glycerol-3-phosphate acyltransferase epsilon (Agpat5, Q9D1E8); 1-acyl-sn-glycerol-3-phosphate acyltransferase epsilon (Agpat5, Q8CGN6); Phosphatidate cytidylyltransferase 2 (Cds2, Q99L43); Phosphatidate cytidylyltransferase 2 (Cds2, Q6NSU1); CDP-diacylglycerol--glycerol-3-phosphate 3-phosphatidyltransferase, mitochondrial (Pgs1, Q8BHF7); CDP-diacylglycerol--glycerol-3-phosphate 3-phosphatidyltransferase, mitochondrial (Pgs1, Q8R4R7); Phosphatidylglycerophosphatase and protein-tyrosine phosphatase 1 (Ptpmt1, Q66GT5); Phosphatidylglycerophosphatase and protein-tyrosine phosphatase 1 (Ptpmt1, Q9D622); Glycerol-3-phosphate acyltransferase; Cardiolipin synthase

Genes in the diagram
Gpam, Crls1

Metabolites
CDP-DG(18:0/22:5(4Z,7Z,10Z,13Z,16Z)); CDP-DG(18:1(9Z)/22:6(4Z,7Z,10Z,13Z,16Z,19Z)); Coenzyme A; Cytidine monophosphate; Cytidine triphosphate; Dihydroxyacetone phosphate; Docosahexaenoyl-CoA; Glycerol 3-phosphate; Hydrogen Ion; LysoPA(18:1(9Z)/0:0); NAD; NADH; Oleoyl-CoA; PA(18:1(9Z)/22:6(4Z,7Z,10Z,13Z,16Z,19Z)); PG(16:0/16:0); PGP(18:1(9Z)/22:6(4Z,7Z,10Z,13Z,16Z,19Z)); Phosphate; Pyrophosphate; Water

References
PMID 3027100, PMID 3755721, PMID 3015943, PMID 1721057, PMID 16682971, PMID 16141072